Path2Models BMID000000141013: genome-scale metabolic model of Yersinia pestis bv. Antiqua (strain Antiqua)
Generated automatically from KEGG and MetaCyc with the SuBliMinaL Toolbox for the Path2Models project (PMID 24180668). The file also holds 2074 placeholder transport steps without genes, one for each metabolite, which are not listed.

The model has 2167 reactions, 4087 metabolites and 1790 genes. Metabolites by compartment: intracellular 2027, extracellular 2027, biomass 33.
The model assigns no subsystems; reactions are grouped by the KEGG pathway of their KEGG reaction, so a group may be only a fragment of its pathway. Arrows are two-way because the pipeline did not curate directions.

Subsystems (reactions, genes):
- Reactions with no subsystem: 857, 624
- Purine metabolism: 100, 144
- Pyrimidine metabolism: 79, 86
- Arginine and proline metabolism: 53, 81
- Amino sugar and nucleotide sugar metabolism: 51, 82
- Glycolysis / Gluconeogenesis: 46, 73
- Pyruvate metabolism: 40, 72
- Cysteine and methionine metabolism: 39, 44
- Glycine, serine and threonine metabolism: 37, 61
- Fatty acid degradation: 33, 17
- Alanine, aspartate and glutamate metabolism: 31, 62
- Phenylalanine, tyrosine and tryptophan biosynthesis: 31, 50
- Porphyrin and chlorophyll metabolism: 31, 39
- Methane metabolism: 29, 64
- Fatty acid biosynthesis: 29, 20
- Ubiquinone and other terpenoid-quinone biosynthesis: 29, 33
- Glycerophospholipid metabolism: 29, 43
- Folate biosynthesis: 29, 28
- Pentose phosphate pathway: 28, 64
- Fructose and mannose metabolism: 28, 45
- Starch and sucrose metabolism: 27, 34
- Galactose metabolism: 27, 28
- One carbon pool by folate: 27, 26
- Carbon fixation pathways in prokaryotes: 26, 65
- Pentose and glucuronate interconversions: 26, 41
- Nicotinate and nicotinamide metabolism: 26, 31
- Citrate cycle (TCA cycle): 25, 43
- Glyoxylate and dicarboxylate metabolism: 25, 45
- Fatty acid elongation: 25, 15
- Aminoacyl-tRNA biosynthesis: 25, 51
- Valine, leucine and isoleucine biosynthesis: 24, 31
- Butanoate metabolism: 21, 42
- Tyrosine metabolism: 21, 29
- Carbon fixation in photosynthetic organisms: 20, 46
- Glutathione metabolism: 20, 25
- Pantothenate and CoA biosynthesis: 20, 40
- Histidine metabolism: 20, 27
- Lipopolysaccharide biosynthesis: 20, 26
- Valine, leucine and isoleucine degradation: 19, 18
- Propanoate metabolism: 19, 22
- Phenylalanine metabolism: 19, 21
- Vitamin B6 metabolism: 18, 15
- Nitrogen metabolism: 17, 25
- Terpenoid backbone biosynthesis: 17, 21
- Biotin metabolism: 17, 21
- Sulfur metabolism: 16, 28
- Lysine biosynthesis: 16, 25
- Benzoate degradation: 15, 16
- Inositol phosphate metabolism: 14, 13
- Peptidoglycan biosynthesis: 14, 21
- Thiamine metabolism: 14, 15
- Biosynthesis of unsaturated fatty acids: 13, 19
- Selenocompound metabolism: 13, 21
- Riboflavin metabolism: 13, 18
- Tryptophan metabolism: 11, 9
- alpha-Linolenic acid metabolism: 11, 8
- Lysine degradation: 10, 16
- Cyanoamino acid metabolism: 10, 15
- Glycerolipid metabolism: 9, 19
- Ascorbate and aldarate metabolism: 8, 13
- beta-Alanine metabolism: 8, 11
- Chlorocyclohexane and chlorobenzene degradation: 8, 4
- D-Glutamine and D-glutamate metabolism: 7, 22
- Dioxin degradation: 7, 5
- Streptomycin biosynthesis: 7, 10
- Aminobenzoate degradation: 6, 8
- C5-Branched dibasic acid metabolism: 6, 18
- Taurine and hypotaurine metabolism: 6, 12
- Lipoic acid metabolism: 6, 4
- Steroid degradation: 6, 0
- Tropane, piperidine and pyridine alkaloid biosynthesis: 5, 6
- Xylene degradation: 5, 5
- Phosphonate and phosphinate metabolism: 5, 8
- Sphingolipid metabolism: 5, 3
- Toluene degradation: 5, 4
- Chloroalkane and chloroalkene degradation: 5, 4
- Phenylpropanoid biosynthesis: 5, 3
- Geraniol degradation: 4, 4
- Isoquinoline alkaloid biosynthesis: 4, 5
- Betalain biosynthesis: 4, 2
- Ether lipid metabolism: 4, 1
- Arachidonic acid metabolism: 4, 4
- Glucosinolate biosynthesis: 3, 4
- Butirosin and neomycin biosynthesis: 3, 6
- Nitrotoluene degradation: 3, 1
- Limonene and pinene degradation: 3, 3
- Retinol metabolism: 3, 2
- Styrene degradation: 3, 1
- Biosynthesis of siderophore group nonribosomal peptides: 2, 3
- Novobiocin biosynthesis: 2, 5
- Fluorobenzoate degradation: 2, 1
- D-Alanine metabolism: 2, 6
- Polyketide sugar unit biosynthesis: 2, 4
- Naphthalene degradation: 2, 2
- Ethylbenzene degradation: 2, 4
- Caprolactam degradation: 2, 4
- Glycosphingolipid biosynthesis - ganglio series: 2, 1
- Glycosaminoglycan degradation: 2, 1
- Atrazine degradation: 1, 6
- Synthesis and degradation of ketone bodies: 1, 1
- Indole alkaloid biosynthesis: 1, 2
- Benzoxazinoid biosynthesis: 1, 3
- Biosynthesis of vancomycin group antibiotics: 1, 2
- Tetracycline biosynthesis: 1, 4
- Aflatoxin biosynthesis: 1, 4
- Biosynthesis of type II polyketide products: 1, 3
- Linoleic acid metabolism: 1, 1
- Zeatin biosynthesis: 1, 1
- Biosynthesis of ansamycins: 1, 3
- Polycyclic aromatic hydrocarbon degradation: 1, 0

Biomass reaction BIOMASS_REACTION: glycine + L-tyrosine zwitterion + L-aspartate(1-) + L-lysinium(1+) + L-threonine zwitterion + L-isoleucine zwitterion + L-leucine zwitterion + L-valine zwitterion + L-argininium(1+) + L-asparagine zwitterion + glutamate(1-) + L-glutamine zwitterion + L-proline + L-histidine zwitterion + L-alanine zwitterion + L-serine + L-cysteine zwitterion + L-methionine zwitterion + L-phenylalanine + L-tryptophan zwitterion + AMP + GMP(3-) + CMP + UMP(2-) + dAMP + dGMP(2-) + dCMP(2-) + dTMP + glycogen + ATP => ADP + phosphate + biomass